One subsystem of EMBL GEMs Acinetobacter junii 65, a genome-scale metabolic model of Acinetobacter junii 65: 3 reactions and 1 gene.
The model file names no subsystems; reactions are grouped by the subsystem or pathway that their identifiers have in BiGG, VMH, KEGG or MetaCyc, so a group may be only a fragment of its pathway.

1. Deoxycytidine kinase, EC 2.7.1.145, 2.7.1.213, 2.7.1.74
   ATP + Deoxycytidine → ADP + DCMP + H+  (cytosol)

2. Deoxyinosine kinase
   ATP + Deoxyinosine → ADP + DIMP  (cytosol)

3. Uricase, EC 1.7.3.3
   2 H2O + O2 + Urate → Allantoin + CO2 + Hydrogen peroxide  (cytosol)
   Genes: WP_005402802.1

Subsystem: Nucleotides and nucleic acids